# Biosynthesis of cofactors - Scandinavium goeteborgense (part 2 of 2)
KEGG pathway sgoe01240
Organism: Scandinavium goeteborgense (Prokaryotes > Bacteria > Enterobacteria > Scandinavium)
The steps and any description are KEGG's general ones. This genome's genes are matched to them by orthology.

Tetrahydrofolate biosynthesis, GTP => THF (module M00126, complete in this genome)
11. Dihydropteroate => Dihydrofolate. ATP + Dihydropteroate + L-Glutamate <=> ADP + Orthophosphate + Dihydrofolate (R02237, EC 6.3.2.12, 6.3.2.17). Catalysed by dihydrofolate synthase / folylpolyglutamate synthase: folC (A8O29_006925).
12. Dihydrofolate <=> Tetrahydrofolate. Tetrahydrofolate + NAD+ <=> Dihydrofolate + NADH + H+ (R00936, EC 1.5.1.3). Catalysed by dihydrofolate reductase: folA (A8O29_019380). Alternatively: Tetrahydrofolate + NADP+ <=> Dihydrofolate + NADPH + H+ (R00939, EC 1.5.1.3). Catalysed by dihydrofolate reductase: folA.

Pyridoxal phosphate biosynthesis, erythrose-4P => pyridoxal-P (module M00124, complete in this genome)
1. D-Erythrose 4-phosphate <=> 4-Phospho-D-erythronate. D-Erythrose 4-phosphate + NAD+ + H2O <=> 4-Phospho-D-erythronate + NADH + H+ (R01825, EC 1.2.1.72). Catalysed by D-erythrose 4-phosphate dehydrogenase: epd (A8O29_004365).
2. 4-Phospho-D-erythronate <=> 2-Oxo-3-hydroxy-4-phosphobutanoate. 4-Phospho-D-erythronate + NAD+ <=> 2-Oxo-3-hydroxy-4-phosphobutanoate + NADH + H+ (R04210, EC 1.1.1.290). Catalysed by erythronate-4-phosphate dehydrogenase: pdxB (A8O29_006900).
3. 2-Oxo-3-hydroxy-4-phosphobutanoate <=> O-Phospho-4-hydroxy-L-threonine. O-Phospho-4-hydroxy-L-threonine + 2-Oxoglutarate <=> 2-Oxo-3-hydroxy-4-phosphobutanoate + L-Glutamate (R05085, EC 2.6.1.52). Catalysed by phosphoserine aminotransferase: serC (A8O29_015005).
4. O-Phospho-4-hydroxy-L-threonine => 2-Amino-3-oxo-4-phosphonooxybutyrate. O-Phospho-4-hydroxy-L-threonine + NAD+ <=> 2-Amino-3-oxo-4-phosphonooxybutyrate + NADH + H+ (R05681, EC 1.1.1.262). Catalysed by 4-hydroxythreonine-4-phosphate dehydrogenase: pdxA (A8O29_019330).
5. 2-Amino-3-oxo-4-phosphonooxybutyrate => 3-Amino-2-oxopropyl phosphate. 2-Amino-3-oxo-4-phosphonooxybutyrate <=> 3-Amino-2-oxopropyl phosphate + CO2 (R07406, EC 1.1.1.262). Catalysed by 4-hydroxythreonine-4-phosphate dehydrogenase: pdxA.
6. 3-Amino-2-oxopropyl phosphate => Pyridoxine phosphate. 3-Amino-2-oxopropyl phosphate + 1-Deoxy-D-xylulose 5-phosphate <=> Pyridoxine phosphate + Orthophosphate + 2 H2O (R05838, EC 2.6.99.2). Catalysed by pyridoxine 5-phosphate synthase: pdxJ (A8O29_006020).
7. Pyridoxine phosphate => Pyridoxal phosphate. Pyridoxine phosphate + Oxygen <=> Hydrogen peroxide + Pyridoxal phosphate (R00278, EC 1.4.3.5). Catalysed by pyridoxamine 5'-phosphate oxidase: pdxH (A8O29_010555).

De novo pyrimidine biosynthesis, glutamine (+ PRPP) => UMP (module M00051, complete in this genome)
1. L-Glutamine => Carbamoyl phosphate. 2 ATP + L-Glutamine + HCO3- + H2O <=> 2 ADP + Orthophosphate + L-Glutamate + Carbamoyl phosphate (R00575, EC 6.3.5.5). Catalysed by carbamoyl-phosphate synthase large subunit: carB (A8O29_019400); carbamoyl-phosphate synthase small subunit: carA (A8O29_019405).
2. Carbamoyl phosphate => N-Carbamoyl-L-aspartate. Carbamoyl phosphate + L-Aspartate <=> Orthophosphate + N-Carbamoyl-L-aspartate (R01397, EC 2.1.3.2). Catalysed by aspartate carbamoyltransferase catalytic subunit: pyrB (A8O29_020030); aspartate carbamoyltransferase regulatory subunit: pyrI (A8O29_020035).
3. N-Carbamoyl-L-aspartate => (S)-Dihydroorotate. (S)-Dihydroorotate + H2O <=> N-Carbamoyl-L-aspartate (R01993, EC 3.5.2.3). Catalysed by dihydroorotase: pyrC (A8O29_014385), A8O29_020120.
4. (S)-Dihydroorotate => Orotate. (S)-Dihydroorotate + Quinone <=> Orotate + Hydroquinone (R01868, EC 1.3.5.2). Catalysed by dihydroorotate dehydrogenase: pyrD (A8O29_014795).
5. Orotate + 5-Phospho-alpha-D-ribose 1-diphosphate => Orotidine 5'-phosphate. Orotidine 5'-phosphate + Diphosphate <=> Orotate + 5-Phospho-alpha-D-ribose 1-diphosphate (R01870, EC 2.4.2.10). Catalysed by orotate phosphoribosyltransferase: pyrE (A8O29_001050).
6. Orotidine 5'-phosphate => UMP. Orotidine 5'-phosphate <=> UMP + CO2 (R00965, EC 4.1.1.23). Catalysed by orotidine-5'-phosphate decarboxylase: pyrF (A8O29_013035).

Pyrimidine ribonucleotide biosynthesis, UMP => UDP/UTP,CDP/CTP (module M00052, complete in this genome)
1. UMP <=> UDP. ATP + UMP <=> ADP + UDP (R00158, EC 2.7.4.22). Catalysed by uridylate kinase: pyrH (A8O29_018745).
2. UDP <=> UTP. ATP + UDP <=> ADP + UTP (R00156, EC 2.7.4.6). Catalysed by nucleoside-diphosphate kinase: ndk (A8O29_006205).
3. UTP => CTP. ATP + UTP + Ammonia <=> ADP + Orthophosphate + CTP (R00571, EC 6.3.4.2). Catalysed by CTP synthase: pyrG (A8O29_004995). Alternatively: ATP + UTP + L-Glutamine + H2O <=> ADP + Orthophosphate + CTP + L-Glutamate (R00573, EC 6.3.4.2). Catalysed by CTP synthase: pyrG.
4. CTP <=> CDP. ATP + CDP <=> ADP + CTP (R00570, EC 2.7.4.6). Catalysed by nucleoside-diphosphate kinase: ndk.

NAD biosynthesis, aspartate => quinolinate => NAD (module M00115, complete in this genome)
1. L-Aspartate => Iminoaspartate. L-Aspartate + Oxygen <=> Iminoaspartate + Hydrogen peroxide (R00481, EC 1.4.3.16). Catalysed by L-aspartate oxidase: nadB (A8O29_005970).
2. Iminoaspartate => Quinolinate. Quinolinate + 2 H2O + Orthophosphate <=> Iminoaspartate + Glycerone phosphate (R04292, EC 2.5.1.72). Catalysed by quinolinate synthase: nadA (A8O29_015925).
3. Quinolinate => Nicotinate D-ribonucleotide. Nicotinate D-ribonucleotide + Diphosphate + CO2 <=> Quinolinate + 5-Phospho-alpha-D-ribose 1-diphosphate (R03348, EC 2.4.2.19). Catalysed by nicotinate-nucleotide pyrophosphorylase (carboxylating): nadC (A8O29_019065).
4. Nicotinate D-ribonucleotide => Deamino-NAD+. ATP + Nicotinate D-ribonucleotide <=> Diphosphate + Deamino-NAD+ (R03005, EC 2.7.7.18). Catalysed by nicotinate-nucleotide adenylyltransferase: nadD (A8O29_016330).
5. Deamino-NAD+ => NAD+. ATP + Deamino-NAD+ + Ammonia <=> AMP + Diphosphate + NAD+ (R00189, EC 6.3.1.5). Catalysed by NAD+ synthase: nadE (A8O29_013590).

Pantothenate biosynthesis, valine/L-aspartate => pantothenate (module M00119, complete in this genome)
1. L-Valine <=> 3-Methyl-2-oxobutanoic acid. L-Valine + 2-Oxoglutarate <=> 3-Methyl-2-oxobutanoic acid + L-Glutamate (R01214, EC 2.6.1.42). Catalysed by branched-chain amino acid aminotransferase: A8O29_021860.
2. 3-Methyl-2-oxobutanoic acid => 2-Dehydropantoate. 5,10-Methylenetetrahydrofolate + 3-Methyl-2-oxobutanoic acid + H2O <=> Tetrahydrofolate + 2-Dehydropantoate (R01226, EC 2.1.2.11). Catalysed by 3-methyl-2-oxobutanoate hydroxymethyltransferase: panB (A8O29_018885).
3. 2-Dehydropantoate => (R)-Pantoate. (R)-Pantoate + NADP+ <=> 2-Dehydropantoate + NADPH + H+ (R02472, EC 1.1.1.169). Catalysed by 2-dehydropantoate 2-reductase: panE (A8O29_017845).
4. New starting compound: L-Aspartate => beta-Alanine. L-Aspartate <=> beta-Alanine + CO2 (R00489, EC 4.1.1.11). Catalysed by aspartate 1-decarboxylase: panD (A8O29_018895).
5. (R)-Pantoate + beta-Alanine => Pantothenate. ATP + (R)-Pantoate + beta-Alanine <=> AMP + Diphosphate + Pantothenate (R02473, EC 6.3.2.1). Catalysed by pantoate--beta-alanine ligase: panC (A8O29_018890).

Coenzyme A biosynthesis, pantothenate => CoA (module M00120, complete in this genome)
1. Pantothenate => D-4'-Phosphopantothenate. ATP + Pantothenate <=> ADP + D-4'-Phosphopantothenate (R03018, EC 2.7.1.33). Catalysed by type I pantothenate kinase: coaA (A8O29_021430).
2. D-4'-Phosphopantothenate => (R)-4'-Phosphopantothenoyl-L-cysteine. CTP + D-4'-Phosphopantothenate + L-Cysteine <=> CMP + Diphosphate + (R)-4'-Phosphopantothenoyl-L-cysteine (R04231, EC 6.3.2.5). Catalysed by phosphopantothenoylcysteine decarboxylase / phosphopantothenate---cysteine ligase: coaBC (A8O29_001065).
3. (R)-4'-Phosphopantothenoyl-L-cysteine => Pantetheine 4'-phosphate. (R)-4'-Phosphopantothenoyl-L-cysteine <=> Pantetheine 4'-phosphate + CO2 (R03269, EC 4.1.1.36). Catalysed by phosphopantothenoylcysteine decarboxylase / phosphopantothenate---cysteine ligase: coaBC.
4. Pantetheine 4'-phosphate => Dephospho-CoA. ATP + Pantetheine 4'-phosphate <=> Diphosphate + Dephospho-CoA (R03035, EC 2.7.7.3). Catalysed by pantetheine-phosphate adenylyltransferase: coaD (A8O29_001090).
5. Dephospho-CoA => CoA. ATP + Dephospho-CoA <=> ADP + CoA (R00130, EC 2.7.1.24). Catalysed by dephospho-CoA kinase: coaE (A8O29_019090).

Biotin biosynthesis, pimeloyl-ACP/CoA => biotin (module M00123, complete in this genome)
1. Pimeloyl-[acyl-carrier protein] => 8-Amino-7-oxononanoate. Pimeloyl-[acyl-carrier protein] + L-Alanine <=> 8-Amino-7-oxononanoate + Acyl-carrier protein + CO2 (R10124, EC 2.3.1.47). Catalysed by 8-amino-7-oxononanoate synthase: bioF (A8O29_015760).
2. New starting compound: Pimeloyl-CoA => 8-Amino-7-oxononanoate. Pimeloyl-CoA + L-Alanine <=> 8-Amino-7-oxononanoate + CoA + CO2 (R03210, EC 2.3.1.47). Catalysed by 8-amino-7-oxononanoate synthase: bioF.
3. 8-Amino-7-oxononanoate => 7,8-Diaminononanoate. S-Adenosyl-L-methionine + 8-Amino-7-oxononanoate <=> S-Adenosyl-4-methylthio-2-oxobutanoate + 7,8-Diaminononanoate (R03231, EC 2.6.1.62). Catalysed by adenosylmethionine---8-amino-7-oxononanoate aminotransferase: bioA (A8O29_015770).
4. 7,8-Diaminononanoate => Dethiobiotin. ATP + 7,8-Diaminononanoate + CO2 <=> ADP + Orthophosphate + Dethiobiotin (R03182, EC 6.3.3.3). Catalysed by dethiobiotin synthetase: bioD (A8O29_011165), bioD (A8O29_015750).
5. Dethiobiotin => Biotin. Dethiobiotin + Sulfur donor + 2 S-Adenosyl-L-methionine + 2 e- + 2 H+ <=> Biotin + 2 L-Methionine + 2 5'-Deoxyadenosine (R01078, EC 2.8.1.6). Catalysed by biotin synthase: bioB (A8O29_015765).

Molybdenum cofactor biosynthesis, GTP => molybdenum cofactor (module M00880, complete in this genome)
1. GTP => (8S)-3',8-Cyclo-7,8-dihydroguanosine 5'-triphosphate. GTP + S-Adenosyl-L-methionine + Reduced acceptor <=> (8S)-3',8-Cyclo-7,8-dihydroguanosine 5'-triphosphate + 5'-Deoxyadenosine + L-Methionine + Acceptor (R09394, EC 4.1.99.22). Catalysed by GTP 3',8-cyclase: moaA (A8O29_015715).
2. (8S)-3',8-Cyclo-7,8-dihydroguanosine 5'-triphosphate => Precursor Z. (8S)-3',8-Cyclo-7,8-dihydroguanosine 5'-triphosphate + H2O <=> Precursor Z + Diphosphate (R11372, EC 4.6.1.17). Catalysed by cyclic pyranopterin monophosphate synthase: moaC (A8O29_015705).
3. Precursor Z => Molybdopterin. Precursor Z + 2 Thiocarboxy-[sulfur-carrier protein] <=> Molybdopterin + 2 Sulfur-carrier protein (R09395, EC 2.8.1.12). Catalysed by molybdopterin synthase catalytic subunit: moaE (A8O29_015695).
4. Molybdopterin => Adenylated molybdopterin. ATP + Molybdopterin <=> Diphosphate + Adenylated molybdopterin (R09726, EC 2.7.7.75). Catalysed by molybdopterin adenylyltransferase: moaB (A8O29_015710); molybdopterin adenylyltransferase: mog (A8O29_019500).
5. Adenylated molybdopterin => Molybdoenzyme molybdenum cofactor. Adenylated molybdopterin + Molybdate <=> Molybdoenzyme molybdenum cofactor + AMP + H2O (R09735, EC 2.10.1.1). Catalysed by molybdopterin molybdotransferase: moeA (A8O29_015445).

Adenine ribonucleotide biosynthesis, IMP => ADP,ATP (module M00049, complete in this genome)
1. IMP => N6-(1,2-Dicarboxyethyl)-AMP. GTP + IMP + L-Aspartate <=> GDP + Orthophosphate + N6-(1,2-Dicarboxyethyl)-AMP (R01135, EC 6.3.4.4). Catalysed by adenylosuccinate synthase: A8O29_020445.
2. N6-(1,2-Dicarboxyethyl)-AMP => AMP. N6-(1,2-Dicarboxyethyl)-AMP <=> Fumarate + AMP (R01083, EC 4.3.2.2). Catalysed by adenylosuccinate lyase: purB (A8O29_014035).
3. AMP => ADP. ATP + AMP <=> 2 ADP (R00127, EC 2.7.4.3). Catalysed by adenylate kinase: adk (A8O29_017500).
4. ADP => ATP. ATP + NDP <=> ADP + Nucleoside triphosphate (R00331, EC 2.7.4.6). Catalysed by nucleoside-diphosphate kinase: ndk.

Lipoic acid biosynthesis, plants and bacteria, octanoyl-ACP => dihydrolipoyl-E2/H (module M00881, complete in this genome)
1. Octanoyl-[acp] => [Lipoyl-carrier protein E2]-N6-octanoyl-L-lysine. Octanoyl-[acp] + Lipoyl-carrier protein E2 <=> [Lipoyl-carrier protein E2]-N6-octanoyl-L-lysine + Acyl-carrier protein (R12427, EC 2.3.1.181). Catalysed by lipoyl(octanoyl) transferase: lipB (A8O29_016370).
2. [Lipoyl-carrier protein E2]-N6-octanoyl-L-lysine => Enzyme N6-(dihydrolipoyl)lysine. [Lipoyl-carrier protein E2]-N6-octanoyl-L-lysine + [Fe-S] cluster scaffold protein carrying a [4Fe-4S]2+ cluster + 2 S-Adenosyl-L-methionine + 2 Reduced [2Fe-2S] ferredoxin + 8 H+ <=> Enzyme N6-(dihydrolipoyl)lysine + [Fe-S] cluster scaffold protein + 2 Hydrogen sulfide + 4 Fe2+ + 2 L-Methionine + 2 5'-Deoxyadenosine + 2 Oxidized [2Fe-2S] ferredoxin (R12423, EC 2.8.1.8). Catalysed by lipoyl synthase: lipA (A8O29_016380).
3. From the substrate of step 1: Octanoyl-[acp] => [Glycine cleavage system H]-N6-octanoyl-L-lysine. Octanoyl-[acp] + Glycine cleavage system H <=> [Glycine cleavage system H]-N6-octanoyl-L-lysine + Acyl-carrier protein (R12428, EC 2.3.1.181). Catalysed by lipoyl(octanoyl) transferase: lipB.
4. [Glycine cleavage system H]-N6-octanoyl-L-lysine => Dihydrolipoylprotein. [Glycine cleavage system H]-N6-octanoyl-L-lysine + [Fe-S] cluster scaffold protein carrying a [4Fe-4S]2+ cluster + 2 S-Adenosyl-L-methionine + 2 Reduced [2Fe-2S] ferredoxin + 8 H+ <=> Dihydrolipoylprotein + [Fe-S] cluster scaffold protein + 2 Hydrogen sulfide + 4 Fe2+ + 2 L-Methionine + 2 5'-Deoxyadenosine + 2 Oxidized [2Fe-2S] ferredoxin (R12424, EC 2.8.1.8). Catalysed by lipoyl synthase: lipA.

Glutathione biosynthesis, glutamate => glutathione (module M00118, complete in this genome)
1. L-Glutamate => gamma-L-Glutamyl-L-cysteine. ATP + L-Glutamate + L-Cysteine <=> ADP + Orthophosphate + gamma-L-Glutamyl-L-cysteine (R00894, EC 6.3.2.2). Catalysed by glutamate---cysteine ligase: gshA (A8O29_005255).
2. gamma-L-Glutamyl-L-cysteine => Glutathione. ATP + gamma-L-Glutamyl-L-cysteine + Glycine <=> ADP + Orthophosphate + Glutathione (R00497, EC 6.3.2.3). Catalysed by glutathione synthase: gshB (A8O29_004310).

C1-unit interconversion, prokaryotes (module M00140, partly present)
1. Tetrahydrofolate => 5,10-Methylenetetrahydrofolate. 5,10-Methylenetetrahydrofolate + Glycine + H2O <=> Tetrahydrofolate + L-Serine (R00945, EC 2.1.2.1). Catalysed by glycine hydroxymethyltransferase: A8O29_006085.
2. 5,10-Methylenetetrahydrofolate <=> 5,10-Methenyltetrahydrofolate. 5,10-Methylenetetrahydrofolate + NADP+ <=> 5,10-Methenyltetrahydrofolate + NADPH (R01220, EC 1.5.1.5). Catalysed by methylenetetrahydrofolate dehydrogenase (NADP+) / methenyltetrahydrofolate cyclohydrolase: folD (A8O29_017200).
3. 5,10-Methenyltetrahydrofolate <=> 10-Formyltetrahydrofolate. 5,10-Methenyltetrahydrofolate + H2O <=> 10-Formyltetrahydrofolate + H+ (R01655, EC 3.5.4.9). Catalysed by methylenetetrahydrofolate dehydrogenase (NADP+) / methenyltetrahydrofolate cyclohydrolase: folD.
4. 10-Formyltetrahydrofolate => Tetrahydrofolate. Reaction R00943. No gene is listed for this step.

Further reactions
  Cob(II)yrinate a,c diamide => Adenosyl cobyrinate a,c diamide. 2 ATP + 2 Cob(II)yrinate a,c diamide + [Reduced NADPH---hemoprotein reductase] <=> 2 Triphosphate + 2 Adenosyl cobyrinate a,c diamide + [Oxidized NADPH---hemoprotein reductase] (R12184, EC 2.5.1.17). Catalysed by cob(I)alamin adenosyltransferase: cobO (A8O29_013390).
  Coproporphyrin III => Fe-coproporphyrin III. Fe-coproporphyrin III + 2 H+ <=> Coproporphyrin III + Fe2+ (R11329, EC 4.99.1.9). Catalysed by protoporphyrin/coproporphyrin ferrochelatase: hemH.
  D-Fructose 6-phosphate => D-Mannose 6-phosphate. D-Mannose 6-phosphate <=> D-Fructose 6-phosphate (R00772, EC 5.3.1.8). Catalysed by mannose-6-phosphate isomerase: manA (A8O29_010660).
  D-Glucose 1-phosphate => UDP-glucose. UTP + D-Glucose 1-phosphate <=> Diphosphate + UDP-glucose (R00289, EC 2.7.7.9). Catalysed by UTP--glucose-1-phosphate uridylyltransferase: galF (A8O29_008095), galU (A8O29_009980).
  UDP-glucose => UDP-glucuronate. UDP-glucose + H2O + 2 NAD+ <=> UDP-glucuronate + 2 NADH + 2 H+ (R00286, EC 1.1.1.22). Catalysed by UDPglucose 6-dehydrogenase: ugd (A8O29_008165).
  3-Aminopropanal => beta-Alanine. 3-Aminopropanal + NAD+ + H2O <=> beta-Alanine + NADH + H+ (R00904, EC 1.2.1.3). Catalysed by aldehyde dehydrogenase (NAD+): A8O29_004180.
  8-Amino-7-(carboxyamino)nonanoate => Dethiobiotin. 8-Amino-7-(carboxyamino)nonanoate + ATP <=> Dethiobiotin + ADP + Orthophosphate (R12934, EC 6.3.3.3). Catalysed by dethiobiotin synthetase: bioD.
  Chorismate => 4-Amino-4-deoxychorismate. Chorismate + L-Glutamine <=> 4-Amino-4-deoxychorismate + L-Glutamate (R01716, EC 2.6.1.85). Catalysed by para-aminobenzoate synthetase component II: pabA (A8O29_002330); para-aminobenzoate synthetase component I: pabB (A8O29_009460).
  4-Amino-4-deoxychorismate => 4-Aminobenzoate. 4-Amino-4-deoxychorismate <=> 4-Aminobenzoate + Pyruvate (R05553, EC 4.1.3.38). Catalysed by 4-amino-4-deoxychorismate lyase: pabC (A8O29_014220).
  Phylloquinone => Phylloquinol. Phylloquinone + NADH + H+ <=> Phylloquinol + NAD+ (R03816, EC 1.6.5.2). Catalysed by NAD(P)H dehydrogenase (quinone): wrbA (A8O29_014605); NAD(P)H dehydrogenase (quinone): A8O29_020300.
  Heme => Heme O. Heme + H2O + trans,trans-Farnesyl diphosphate <=> Heme O + Diphosphate (R07411, EC 2.5.1.141). Catalysed by heme o synthase: cyoE (A8O29_017830).
  GTP => 7,8-Dihydroneopterin 3'-triphosphate. GTP + H2O <=> 7,8-Dihydroneopterin 3'-triphosphate + Formate (R00424, EC 3.5.4.16). Catalysed by GTP cyclohydrolase IA: folE.
  7,8-Dihydroneopterin 3'-triphosphate => 6-Pyruvoyltetrahydropterin. 7,8-Dihydroneopterin 3'-triphosphate <=> 6-Pyruvoyltetrahydropterin + Triphosphate (R04286, EC 4.2.3.12). Catalysed by 6-pyruvoyltetrahydropterin/6-carboxytetrahydropterin synthase: queD (A8O29_005010).
  4-Methyl-5-(2-phosphooxyethyl)thiazole + 4-Amino-5-hydroxymethyl-2-methylpyrimidine diphosphate => Thiamin monophosphate. 4-Amino-5-hydroxymethyl-2-methylpyrimidine diphosphate + 4-Methyl-5-(2-phosphooxyethyl)thiazole <=> Diphosphate + Thiamin monophosphate (R03223, EC 2.5.1.3). Catalysed by thiamine-phosphate pyrophosphorylase: thiE.
  Menaquinone => Menaquinol. Menaquinone + H+ + NADH <=> Menaquinol + NAD+ (R02964, EC 1.6.5.2). Catalysed by NAD(P)H dehydrogenase (quinone): wrbA; NAD(P)H dehydrogenase (quinone): A8O29_020300.
  NAD+ => NADP+. ATP + NAD+ <=> ADP + NADP+ (R00104, EC 2.7.1.23). Catalysed by NAD+ kinase: nadK (A8O29_005780).
  Dihydrofolate <=> Folate. Dihydrofolate + NAD+ <=> Folate + NADH + H+ (R02235, EC 1.5.1.3). Catalysed by dihydrofolate reductase: folA.
  Folate => Tetrahydrofolate. Tetrahydrofolate + 2 NAD+ <=> Folate + 2 NADH + 2 H+ (R00937, EC 1.5.1.3). Catalysed by dihydrofolate reductase: folA.
  Tetrahydrofolate <=> THF-L-glutamate. ATP + Tetrahydrofolate + L-Glutamate <=> ADP + Orthophosphate + THF-L-glutamate (R00942, EC 6.3.2.17). Catalysed by dihydrofolate synthase / folylpolyglutamate synthase: folC.
  Folate => Tetrahydrofolate. Tetrahydrofolate + 2 NADP+ <=> Folate + 2 NADPH + 2 H+ (R00940, EC 1.5.1.3). Catalysed by dihydrofolate reductase: folA.
  Dihydrofolate <=> Folate. Dihydrofolate + NADP+ <=> Folate + NADPH + H+ (R02236, EC 1.5.1.3). Catalysed by dihydrofolate reductase: folA.
  UDP-glucuronate <=> UDP-D-galacturonate (R01385, EC 5.1.3.6). Catalysed by UDP-glucuronate 4-epimerase: A8O29_008170.
  4-Amino-5-hydroxymethyl-2-methylpyrimidine => 4-Amino-2-methyl-5-(phosphooxymethyl)pyrimidine. ATP + 4-Amino-5-hydroxymethyl-2-methylpyrimidine <=> ADP + 4-Amino-2-methyl-5-(phosphooxymethyl)pyrimidine (R03471, EC 2.7.1.49). Catalysed by hydroxymethylpyrimidine/phosphomethylpyrimidine kinase: thiD.
  5-(2-Hydroxyethyl)-4-methylthiazole => 4-Methyl-5-(2-phosphooxyethyl)thiazole. ATP + 5-(2-Hydroxyethyl)-4-methylthiazole <=> ADP + 4-Methyl-5-(2-phosphooxyethyl)thiazole (R04448, EC 2.7.1.50). Catalysed by hydroxyethylthiazole kinase: thiM (A8O29_007800).
  Enzyme N6-(dihydrolipoyl)lysine <=> Enzyme N6-(lipoyl)lysine. Enzyme N6-(dihydrolipoyl)lysine + NAD+ <=> Enzyme N6-(lipoyl)lysine + NADH + H+ (R07618, EC 1.8.1.4). Catalysed by dihydrolipoyl dehydrogenase: lpdA (A8O29_019015).
  Pyridoxal <=> Pyridoxal phosphate. ATP + Pyridoxal <=> ADP + Pyridoxal phosphate (R00174, EC 2.7.1.35). Catalysed by pyridoxine kinase: pdxK (A8O29_006590).
  L-Methionine => S-Adenosyl-L-methionine. Orthophosphate + Diphosphate + S-Adenosyl-L-methionine <=> ATP + L-Methionine + H2O (R00177, EC 2.5.1.6). Catalysed by S-adenosylmethionine synthetase: metK (A8O29_004335).
  Nicotinamide => Nicotinate. Nicotinamide + H2O <=> Nicotinate + Ammonia (R01268, EC 3.5.1.19). Catalysed by nicotinamidase/pyrazinamidase: pncA (A8O29_013745).
  Nicotinate => Nicotinate D-ribonucleotide. Nicotinate D-ribonucleotide + Diphosphate + ADP + Orthophosphate <=> Nicotinate + 5-Phospho-alpha-D-ribose 1-diphosphate + ATP + H2O + H+ (R01724, EC 6.3.4.21). Catalysed by nicotinate phosphoribosyltransferase: pncB (A8O29_014830).
  Cob(I)alamin => Cobamide coenzyme. ATP + Cob(I)alamin <=> Triphosphate + Cobamide coenzyme (R01492, EC 2.5.1.17). Catalysed by cob(I)alamin adenosyltransferase: cobO.
  Pyridoxine <=> Pyridoxine phosphate. ATP + Pyridoxine <=> ADP + Pyridoxine phosphate (R01909, EC 2.7.1.35). Catalysed by pyridoxine kinase: pdxK.
  L-Cysteine => [Enzyme]-S-sulfanylcysteine. [Enzyme]-cysteine + L-Cysteine <=> [Enzyme]-S-sulfanylcysteine + L-Alanine (R07460, EC 2.8.1.7). Catalysed by cysteine desulfurase: A8O29_006130, A8O29_019945.
  Octanoic acid => [Lipoyl-carrier protein E2]-N6-octanoyl-L-lysine. ATP + Octanoic acid + Lipoyl-carrier protein E2 <=> [Lipoyl-carrier protein E2]-N6-octanoyl-L-lysine + AMP + Diphosphate (R12429, EC 6.3.1.20). Catalysed by lipoate---protein ligase: lplA (A8O29_019615).
  7,8-Dihydrobiopterin => Tetrahydrobiopterin. Tetrahydrobiopterin + NADP+ <=> 7,8-Dihydrobiopterin + NADPH + H+ (R11765, EC 1.5.1.3). Catalysed by dihydrofolate reductase: folA.
  THF-polyglutamate <=> THF-polyglutamate. ATP + THF-polyglutamate(n) + L-Glutamate <=> ADP + Orthophosphate + THF-polyglutamate(n+1) (R04241, EC 6.3.2.17). Catalysed by dihydrofolate synthase / folylpolyglutamate synthase: folC.

Other genes on the map
  A8O29_003340: SCP2 domain-containing protein [K24843]

Modules complete in this genome
  Riboflavin biosynthesis, plants and bacteria, GTP => riboflavin/FMN/FAD (M00125)
  Tetrahydrofolate biosynthesis, GTP => THF (M00126)
  Thiamine biosynthesis, prokaryotes, AIR (+ DXP/tyrosine) => TMP/TPP (M00127)
  Adenine ribonucleotide biosynthesis, IMP => ADP,ATP (M00049)
  De novo pyrimidine biosynthesis, glutamine (+ PRPP) => UMP (M00051)
  Pyrimidine ribonucleotide biosynthesis, UMP => UDP/UTP,CDP/CTP (M00052)
  NAD biosynthesis, aspartate => quinolinate => NAD (M00115)
  Menaquinone biosynthesis, chorismate (+ polyprenyl-PP) => menaquinol (M00116)
  Ubiquinone biosynthesis, prokaryotes, chorismate (+ polyprenyl-PP) => ubiquinol (M00117)
  Glutathione biosynthesis, glutamate => glutathione (M00118)
  Pantothenate biosynthesis, valine/L-aspartate => pantothenate (M00119)
  Coenzyme A biosynthesis, pantothenate => CoA (M00120)
  Heme biosynthesis, plants and bacteria, glutamate => heme (M00121)
  Biotin biosynthesis, pimeloyl-ACP/CoA => biotin (M00123)
  Pyridoxal phosphate biosynthesis, erythrose-4P => pyridoxal-P (M00124)
  Pimeloyl-ACP biosynthesis, BioC-BioH pathway, malonyl-ACP => pimeloyl-ACP (M00572)
  Siroheme biosynthesis, glutamyl-tRNA => siroheme (M00846)
  Lipoic acid biosynthesis, plants and bacteria, octanoyl-ACP => dihydrolipoyl-E2/H (M00881)
  Molybdenum cofactor biosynthesis, GTP => molybdenum cofactor (M00880)
  Ubiquinone biosynthesis, O2-independent, prokaryotes, chorismate (+ polyprenyl-PP) => ubiquinol (M00989)
